A KEGG organism pathway
Organism: Streptococcus pneumoniae G54 (serotype 19F) (Prokaryotes > Bacteria > Bacilli > Streptococcus) (part 2 of 2)
Derived from the reference map by orthology, which does not show that the pathway is active here.

Further reactions
* L-Valine <=> 3-Methyl-2-oxobutanoic acid. L-Valine + Pyruvate <=> 3-Methyl-2-oxobutanoic acid + L-Alanine (R01215, EC 2.6.1.66). Catalysed by alanine-synthesizing transaminase: SPG_1896.
* 2-Oxoglutarate <=> Succinyl-CoA. 2-Oxoglutarate + CoA + NAD+ <=> Succinyl-CoA + CO2 + NADH + H+ (R08549, EC 1.2.1.105). Catalysed by dihydrolipoyl dehydrogenase: lpdA.
* L-Glutamate <=> L-Glutamyl 5-phosphate. ATP + L-Glutamate <=> ADP + L-Glutamyl 5-phosphate (R00239, EC 2.7.2.11). Catalysed by glutamate 5-kinase: SPG_0857, SPG_0858.
* 3-Phospho-D-glycerate <=> 3-Phospho-D-glyceroyl phosphate. ATP + 3-Phospho-D-glycerate <=> ADP + 3-Phospho-D-glyceroyl phosphate (R01512, EC 2.7.2.3). Catalysed by phosphoglycerate kinase: pgk (SPG_0452).
* L-Serine <=> Pyruvate. L-Serine <=> Pyruvate + Ammonia (R00220, EC 4.3.1.17, 4.3.1.19). Catalysed by L-serine dehydratase: sdhA (SPG_0102), sdhB (SPG_0103); threonine dehydratase: SPG_0412.
* L-Serine <=> O-Phospho-L-serine. O-Phospho-L-serine + H2O <=> L-Serine + Orthophosphate (R00582, EC 3.1.3.3). Catalysed by phosphoserine phosphatase: SPG_1043.
* L-Cystathionine <=> L-Homocysteine. L-Cystathionine + H2O <=> L-Homocysteine + Ammonia + Pyruvate (R01286, EC 4.4.1.13). Catalysed by cysteine-S-conjugate beta-lyase: SPG_1449.
* 2-Oxo-5-methylthiopentanoic acid <=> Homomethionine. 2-Oxo-5-methylthiopentanoic acid + L-Amino acid <=> Homomethionine + 2-Oxo acid (R08622, EC 2.6.1.-). Catalysed by branched-chain amino acid aminotransferase: SPG_0776.
* L-Homocysteine <=> L-Methionine. 5-Methyltetrahydropteroyltri-L-glutamate + L-Homocysteine <=> Tetrahydropteroyltri-L-glutamate + L-Methionine (R04405, EC 2.1.1.14). Catalysed by 5-methyltetrahydropteroyltriglutamate--homocysteine methyltransferase: SPG_0534.
* D-Glycerate <=> 2-Phospho-D-glycerate. D-Glycerate + ATP <=> 2-Phospho-D-glycerate + ADP (R08572, EC 2.7.1.165). Catalysed by glycerate 2-kinase: SPG_1046.
* 2-Phospho-D-glycerate <=> Phosphoenolpyruvate. 2-Phospho-D-glycerate <=> Phosphoenolpyruvate + H2O (R00658, EC 4.2.1.11). Catalysed by enolase 1/2/3: eno (SPG_1047).
* 2-Phospho-D-glycerate <=> 3-Phospho-D-glycerate (R01518, EC 5.4.2.11). Catalysed by 2,3-bisphosphoglycerate-dependent phosphoglycerate mutase: gpmA (SPG_1565).
* Ammonia <=> Carbamoyl phosphate. ATP + Ammonia + HCO3- <=> ADP + Carbamoyl phosphate + H2O (R00150, EC 2.7.2.2). Catalysed by carbamate kinase: SPG_2090.
* Ammonia <=> L-Glutamine. L-Glutamine + H2O <=> L-Glutamate + Ammonia (R00256, EC 6.3.5.5). Catalysed by carbamoyl-phosphate synthase large subunit: carB; carbamoyl-phosphate synthase small subunit: carA.
* L-Proline <=> (S)-1-Pyrroline-5-carboxylate. L-Proline + NAD+ <=> (S)-1-Pyrroline-5-carboxylate + NADH + H+ (R01248, EC 1.5.1.2). Catalysed by pyrroline-5-carboxylate reductase: proC (SPG_0860).
* L-Proline <=> (S)-1-Pyrroline-5-carboxylate. L-Proline + NADP+ <=> (S)-1-Pyrroline-5-carboxylate + NADPH + H+ (R01251, EC 1.5.1.2). Catalysed by pyrroline-5-carboxylate reductase: proC.
* ATP + Glycerol <=> ADP + sn-Glycerol 3-phosphate (R00847, EC 2.7.1.30). Catalysed by glycerol kinase: glpK (SPG_2127).
* Links Glycerol and Glycerone. Glycerol + NAD+ <=> Glycerone + NADH + H+ (R01034, EC 1.1.1.6). Catalysed by glycerol dehydrogenase: SPG_0240.
* Phosphatidate <=> CDP-diacylglycerol. CTP + Phosphatidate <=> Diphosphate + CDP-diacylglycerol (R01799, EC 2.7.7.41). Catalysed by phosphatidate cytidylyltransferase: cdsA (SPG_0247).
* Phosphatidate <=> 1-Acyl-sn-glycerol 3-phosphate. Phosphatidate + CoA <=> 1-Acyl-sn-glycerol 3-phosphate + Acyl-CoA (R02241, EC 2.3.1.51). Catalysed by 1-acyl-sn-glycerol-3-phosphate acyltransferase: SPG_1536.
* ADP <=> ATP. ATP + NDP <=> ADP + Nucleoside triphosphate (R00331, EC 2.7.4.6). Catalysed by nucleoside-diphosphate kinase: ndk (SPG_1860).
* L-Glutamate 5-semialdehyde <=> L-Glutamyl 5-phosphate. L-Glutamate 5-semialdehyde + Orthophosphate + NADP+ <=> L-Glutamyl 5-phosphate + NADPH + H+ (R03313, EC 1.2.1.41). Catalysed by glutamate-5-semialdehyde dehydrogenase: proA (SPG_0859).
* S-Adenosylmethioninamine + Putrescine <=> Spermidine. S-Adenosylmethioninamine + Putrescine <=> 5'-Methylthioadenosine + Spermidine (R01920, EC 2.5.1.16). Catalysed by spermidine synthase: speE (SPG_0844).
* sn-Glycerol 3-phosphate <=> Glycerone phosphate. sn-Glycerol 3-phosphate + NAD+ <=> Glycerone phosphate + NADH + H+ (R00842, EC 1.1.1.94). Catalysed by glycerol-3-phosphate dehydrogenase (NAD(P)+): gpsA (SPG_2029).
* sn-Glycerol 3-phosphate <=> Glycerone phosphate. sn-Glycerol 3-phosphate + NADP+ <=> Glycerone phosphate + NADPH + H+ (R00844, EC 1.1.1.94). Catalysed by glycerol-3-phosphate dehydrogenase (NAD(P)+): gpsA.
* sn-Glycerol 3-phosphate <=> Glycerone phosphate. sn-Glycerol 3-phosphate + Oxygen <=> Glycerone phosphate + Hydrogen peroxide (R00846, EC 1.1.3.21). Catalysed by alpha-glycerophosphate oxidase: SPG_2126.
* sn-Glycerol 3-phosphate <=> 1-Acyl-sn-glycerol 3-phosphate. Acyl phosphate + sn-Glycerol 3-phosphate <=> 1-Acyl-sn-glycerol 3-phosphate + Orthophosphate (R12241, EC 2.3.1.275). Catalysed by acyl phosphate:glycerol-3-phosphate acyltransferase: SPG_0772.
* D-Ribulose 5-phosphate <=> D-Xylulose 5-phosphate (R01529, EC 5.1.3.1). Catalysed by ribulose-phosphate 3-epimerase: rpe (SPG_1884).
* D-Fructose 6-phosphate <=> D-Fructose 1,6-bisphosphate. ATP + D-Fructose 6-phosphate <=> ADP + D-Fructose 1,6-bisphosphate (R00756, EC 2.7.1.11). Catalysed by 6-phosphofructokinase 1: pfkA (SPG_0822).
* D-Fructose 1,6-bisphosphate <=> Glycerone phosphate + D-Glyceraldehyde 3-phosphate (R01068, EC 4.1.2.13). Catalysed by fructose-bisphosphate aldolase, class II: fba (SPG_0549).
* D-Glyceraldehyde 3-phosphate <=> Glycerone phosphate (R01015, EC 5.3.1.1). Catalysed by triosephosphate isomerase (TIM): tpiA (SPG_1500).
* D-Glyceraldehyde 3-phosphate <=> 3-Phospho-D-glyceroyl phosphate. D-Glyceraldehyde 3-phosphate + Orthophosphate + NAD+ <=> 3-Phospho-D-glyceroyl phosphate + NADH + H+ (R01061, EC 1.2.1.12). Catalysed by glyceraldehyde 3-phosphate dehydrogenase (phosphorylating): gap (SPG_1927).
* D-Glyceraldehyde 3-phosphate + D-Fructose 6-phosphate <=> D-Erythrose 4-phosphate + D-Xylulose 5-phosphate. D-Fructose 6-phosphate + D-Glyceraldehyde 3-phosphate <=> D-Erythrose 4-phosphate + D-Xylulose 5-phosphate (R01067, EC 2.2.1.1). Catalysed by transketolase: tktA (SPG_1943), SPG_2064, SPG_2065.
* D-Glyceraldehyde 3-phosphate + Sedoheptulose 7-phosphate <=> D-Xylulose 5-phosphate + D-Ribose 5-phosphate. Sedoheptulose 7-phosphate + D-Glyceraldehyde 3-phosphate <=> D-Ribose 5-phosphate + D-Xylulose 5-phosphate (R01641, EC 2.2.1.1). Catalysed by transketolase: tktA, SPG_2064, SPG_2065.
* D-Ribose 5-phosphate <=> 5-Phospho-alpha-D-ribose 1-diphosphate. ATP + D-Ribose 5-phosphate <=> AMP + 5-Phospho-alpha-D-ribose 1-diphosphate (R01049, EC 2.7.6.1). Catalysed by ribose-phosphate pyrophosphokinase: prs1 (SPG_0034), prs2 (SPG_1015).
* D-Ribose 5-phosphate <=> D-Ribulose 5-phosphate (R01056, EC 5.3.1.6). Catalysed by ribose 5-phosphate isomerase A: ripA (SPG_0749).
* 2-Oxoadipate <=> Glutaryl-CoA. 2-Oxoadipate + CoA + NAD+ <=> Glutaryl-CoA + CO2 + NADH + H+ (R01933, EC 1.2.1.-). Catalysed by dihydrolipoyl dehydrogenase: lpdA.
* Deacetylcephalosporin C <=> Cephalosporin C. Cephalosporin C + H2O <=> Deacetylcephalosporin C + Acetate (R03062, EC 3.1.1.41). Catalysed by cephalosporin-C deacetylase: axe1 (SPG_1602).
* Indole <=> L-Tryptophan. L-Serine + Indole <=> L-Tryptophan + H2O (R00674, EC 4.2.1.20). Catalysed by tryptophan synthase alpha chain: trpA; tryptophan synthase beta chain: trpB.
* L-Arginine <=> L-Citrulline. L-Arginine + H2O <=> L-Citrulline + Ammonia (R00552, EC 3.5.3.6). Catalysed by arginine deiminase: arcA (SPG_2088).
* L-Arginine <=> Agmatine. L-Arginine <=> Agmatine + CO2 (R00566, EC 4.1.1.19). Catalysed by arginine decarboxylase: cad (SPG_0841).
* Agmatine <=> N-Carbamoylputrescine. Agmatine + H2O <=> N-Carbamoylputrescine + Ammonia (R01416, EC 3.5.3.12). Catalysed by agmatine deiminase: SPG_0847.
* Agmatine <=> N1-[(S)-3-amino-3-carboxypropyl]agmatine. N1-[(S)-3-amino-3-carboxypropyl]agmatine + NADP+ + H2O <=> Agmatine + L-Aspartate 4-semialdehyde + NADPH + H+ (R13291, EC 1.5.1.55). Catalysed by carboxyaminopropylagmatine dehydrogenase: SPG_0845.
* N1-[(S)-3-amino-3-carboxypropyl]agmatine <=> N1-(3-Aminopropyl)agmatine. N1-[(S)-3-amino-3-carboxypropyl]agmatine <=> N1-(3-Aminopropyl)agmatine + CO2 (R13284, EC 4.1.1.127). Catalysed by carboxyaminopropylagmatine decarboxylase: nspC (SPG_0846).
* Prephenate <=> 3-(4-Hydroxyphenyl)pyruvate. Prephenate + NAD+ <=> 3-(4-Hydroxyphenyl)pyruvate + CO2 + NADH + H+ (R01728, EC 1.3.1.12). Catalysed by prephenate dehydrogenase: tyrA (SPG_1314).
* D-Glucose 1-phosphate <=> alpha-D-Glucose 6-phosphate (R00959, EC 5.4.2.2). Catalysed by phosphoglucomutase: SPG_1421.
* alpha-D-Glucose 6-phosphate <=> beta-D-Glucose 6-phosphate (R02739, EC 5.3.1.9). Catalysed by glucose-6-phosphate isomerase: pgi (SPG_2009).
* beta-D-Glucose 6-phosphate <=> D-Glucono-1,5-lactone 6-phosphate. beta-D-Glucose 6-phosphate + NADP+ <=> D-Glucono-1,5-lactone 6-phosphate + NADPH + H+ (R02736, EC 1.1.1.363, 1.1.1.49). Catalysed by glucose-6-phosphate 1-dehydrogenase: zwf (SPG_1133).
* D-Glucono-1,5-lactone 6-phosphate <=> 6-Phospho-D-gluconate. D-Glucono-1,5-lactone 6-phosphate + H2O <=> 6-Phospho-D-gluconate (R02035, EC 3.1.1.31). Catalysed by 6-phosphogluconolactonase: SPG_1428.
* 6-Phospho-D-gluconate <=> D-Ribulose 5-phosphate. 6-Phospho-D-gluconate + NADP+ <=> D-Ribulose 5-phosphate + CO2 + NADPH + H+ (R01528, EC 1.1.1.44). Catalysed by 6-phosphogluconate dehydrogenase: gnd (SPG_0341).
* 6-Phospho-D-gluconate <=> D-Ribulose 5-phosphate. 6-Phospho-D-gluconate + NAD+ <=> D-Ribulose 5-phosphate + CO2 + NADH + H+ (R10221, EC 1.1.1.343). Catalysed by 6-phosphogluconate dehydrogenase: gnd.
* beta-D-Glucose 6-phosphate <=> D-Glucono-1,5-lactone 6-phosphate. beta-D-Glucose 6-phosphate + NAD+ <=> D-Glucono-1,5-lactone 6-phosphate + NADH + H+ (R10907, EC 1.1.1.363). Catalysed by glucose-6-phosphate 1-dehydrogenase: zwf.
* alpha-D-Glucose 6-phosphate <=> beta-D-Fructose 6-phosphate (R02740, EC 5.3.1.9). Catalysed by glucose-6-phosphate isomerase: pgi.
* alpha-D-Glucose 6-phosphate <=> D-Fructose 6-phosphate (R13199, EC 5.3.1.9). Catalysed by glucose-6-phosphate isomerase: pgi.
* D-Glucose 1-phosphate <=> D-Glucose 6-phosphate (R08639, EC 5.4.2.2). Catalysed by phosphoglucomutase: SPG_1421.
* D-Glucose 6-phosphate <=> D-Glucose. ATP + D-Glucose <=> ADP + D-Glucose 6-phosphate (R00299, EC 2.7.1.2). Catalysed by glucokinase: gki (SPG_0609).
* D-Glucose 6-phosphate <=> D-Fructose 6-phosphate (R00771, EC 5.3.1.9). Catalysed by glucose-6-phosphate isomerase: pgi.
* 1D-myo-Inositol 3-phosphate <=> myo-Inositol. 1D-myo-Inositol 3-phosphate + H2O <=> myo-Inositol + Orthophosphate (R01187, EC 3.1.3.25). Catalysed by myo-inositol-1(or 4)-monophosphatase: SPG_1344.
* Starch <=> D-Glucose 1-phosphate. Starch + Orthophosphate <=> Amylose + D-Glucose 1-phosphate (R02111, EC 2.4.1.1). Catalysed by glycogen phosphorylase: glgP (SPG_2043); 4-alpha-glucanotransferase: malQ (SPG_2044); pullulanase: SPG_1036.
* Starch <=> Maltose + Dextrin. Starch <=> Dextrin + Maltose (R02112, EC 3.2.1.1, 3.2.1.133). Catalysed by alpha-amylase: SPG_1322; cyclomaltodextrinase / maltogenic alpha-amylase / neopullulanase: SPG_0972.
* Maltodextrin <=> Maltose. Maltodextrin + H2O <=> Maltose (R11262, EC 3.2.1.1, 3.2.1.133). Catalysed by alpha-amylase: SPG_1322; cyclomaltodextrinase / maltogenic alpha-amylase / neopullulanase: SPG_0972.
* L-Homoserine <=> O-Succinyl-L-homoserine. Succinyl-CoA + L-Homoserine <=> CoA + O-Succinyl-L-homoserine (R01777, EC 2.3.1.46). Catalysed by homoserine O-succinyltransferase/O-acetyltransferase: metA (SPG_1502).
* O-Succinyl-L-homoserine <=> Succinate + L-Cystathionine. O-Succinyl-L-homoserine + L-Cysteine <=> L-Cystathionine + Succinate (R03260, EC 2.5.1.48). Catalysed by cystathionine gamma-synthase: metB (SPG_1450).
* L-Threonine <=> 2-Oxobutanoate. L-Threonine <=> 2-Oxobutanoate + Ammonia (R00996, EC 4.3.1.19). Catalysed by threonine dehydratase: SPG_0412.
* Fe-coproporphyrin III <=> Coproporphyrin III. Fe-coproporphyrin III + 2 H+ <=> Coproporphyrin III + Fe2+ (R11329, EC 4.99.1.9). Catalysed by protoporphyrin/coproporphyrin ferrochelatase: hemH.
* Aminofructose 6-phosphate <=> Iminoerythrose 4-phosphate. Aminofructose 6-phosphate + D-Ribose 5-phosphate <=> Iminoerythrose 4-phosphate + Sedoheptulose 7-phosphate (R06590, EC 2.2.1.1). Catalysed by transketolase: tktA, SPG_2064, SPG_2065.
* AMP <=> ADP. ATP + AMP <=> 2 ADP (R00127, EC 2.7.4.3). Catalysed by adenylate kinase: adk (SPG_0216).
* IMP <=> 1-(5'-Phosphoribosyl)-5-formamido-4-imidazolecarboxamide. IMP + H2O <=> 1-(5'-Phosphoribosyl)-5-formamido-4-imidazolecarboxamide (R01127, EC 3.5.4.10). Catalysed by phosphoribosylaminoimidazolecarboxamide formyltransferase / IMP cyclohydrolase: purH (SPG_0056).
* IMP <=> Xanthosine 5'-phosphate. IMP + NAD+ + H2O <=> Xanthosine 5'-phosphate + NADH + H+ (R01130, EC 1.1.1.205). Catalysed by IMP dehydrogenase: SPG_2174.
* Xanthosine 5'-phosphate <=> Xanthine. Xanthosine 5'-phosphate + Diphosphate <=> Xanthine + 5-Phospho-alpha-D-ribose 1-diphosphate (R02142, EC 2.4.2.22, 2.4.2.8). Catalysed by hypoxanthine phosphoribosyltransferase: hpt (SPG_0012); xanthine phosphoribosyltransferase: xpt (SPG_1731).
* Xanthosine <=> Xanthine. Xanthosine + Orthophosphate <=> Xanthine + alpha-D-Ribose 1-phosphate (R02297, EC 2.4.2.1). Catalysed by purine-nucleoside phosphorylase: pnp (SPG_0752); purine-nucleoside phosphorylase: deoD (SPG_0756).
* L-Asparagine <=> L-Aspartate. ATP + L-Aspartate + Ammonia <=> AMP + Diphosphate + L-Asparagine (R00483, EC 6.3.1.1). Catalysed by aspartate--ammonia ligase: asnA (SPG_1872).
* L-Asparagine <=> L-Aspartate. L-Asparagine + H2O <=> L-Aspartate + Ammonia (R00485, EC 3.5.1.1). Catalysed by L-asparaginase: SPG_1900.
* (S)-Lactate <=> Pyruvate. (S)-Lactate + NAD+ <=> Pyruvate + NADH + H+ (R00703, EC 1.1.1.27). Catalysed by L-lactate dehydrogenase: ldh (SPG_1112).
* Ethanol <=> Acetaldehyde. Ethanol + NAD+ <=> Acetaldehyde + NADH + H+ (R00754, EC 1.1.1.1). Catalysed by acetaldehyde dehydrogenase / alcohol dehydrogenase: SPG_1938; alcohol dehydrogenase, propanol-preferring: adhP (SPG_0268).
* 5-Phosphoribosylamine <=> 5-Phospho-alpha-D-ribose 1-diphosphate. 5-Phosphoribosylamine + Diphosphate + L-Glutamate <=> L-Glutamine + 5-Phospho-alpha-D-ribose 1-diphosphate + H2O (R01072, EC 2.4.2.14). Catalysed by amidophosphoribosyltransferase: purF (SPG_0052).
* L-Leucine <=> 4-Methyl-2-oxopentanoate. L-Leucine + 2-Oxoglutarate <=> 4-Methyl-2-oxopentanoate + L-Glutamate (R01090, EC 2.6.1.42). Catalysed by branched-chain amino acid aminotransferase: SPG_0776.
* alpha-D-Glucose <=> beta-D-Glucose (R01602, EC 5.1.3.3). Catalysed by aldose 1-epimerase: SPG_0070.
* beta-D-Glucose <=> beta-D-Glucose 6-phosphate. ATP + beta-D-Glucose <=> ADP + beta-D-Glucose 6-phosphate (R01600, EC 2.7.1.2). Catalysed by glucokinase: gki.
* Apo-[acyl-carrier protein] <=> Acyl-carrier protein. CoA + Apo-[acyl-carrier protein] <=> Adenosine 3',5'-bisphosphate + Acyl-carrier protein (R01625, EC 2.7.8.7). Catalysed by holo-[acyl-carrier protein] synthase: acpS (SPG_1605).
* alpha-D-Glucose <=> alpha-D-Glucose 6-phosphate. ATP + alpha-D-Glucose <=> ADP + alpha-D-Glucose 6-phosphate (R01786, EC 2.7.1.2). Catalysed by glucokinase: gki.
* N6-Acetyl-LL-2,6-diaminoheptanedioate <=> LL-2,6-Diaminoheptanedioate. N6-Acetyl-LL-2,6-diaminoheptanedioate + H2O <=> Acetate + LL-2,6-Diaminoheptanedioate (R02733, EC 3.5.1.47). Catalysed by N-acetyldiaminopimelate deacetylase: SPG_2033.
* 5-Phosphoribosylamine <=> 5'-Phosphoribosylglycinamide. ATP + 5-Phosphoribosylamine + Glycine <=> ADP + Orthophosphate + 5'-Phosphoribosylglycinamide (R04144, EC 6.3.4.13). Catalysed by phosphoribosylamine---glycine ligase: purD (SPG_0057).
* 5'-Phosphoribosylglycinamide <=> 5'-Phosphoribosyl-N-formylglycinamide. 10-Formyltetrahydrofolate + 5'-Phosphoribosylglycinamide <=> Tetrahydrofolate + 5'-Phosphoribosyl-N-formylglycinamide (R04325, EC 2.1.2.2). Catalysed by phosphoribosylglycinamide formyltransferase 1: purN (SPG_0054).
* 5'-Phosphoribosyl-N-formylglycinamide <=> 2-(Formamido)-N1-(5'-phosphoribosyl)acetamidine. ATP + 5'-Phosphoribosyl-N-formylglycinamide + L-Glutamine + H2O <=> ADP + Orthophosphate + 2-(Formamido)-N1-(5'-phosphoribosyl)acetamidine + L-Glutamate (R04463, EC 6.3.5.3). Catalysed by phosphoribosylformylglycinamidine synthase: purL (SPG_0051).
* 2-(Formamido)-N1-(5'-phosphoribosyl)acetamidine <=> Aminoimidazole ribotide. ATP + 2-(Formamido)-N1-(5'-phosphoribosyl)acetamidine <=> ADP + Orthophosphate + Aminoimidazole ribotide (R04208, EC 6.3.3.1). Catalysed by phosphoribosylformylglycinamidine cyclo-ligase: purM (SPG_0053).
* Aminoimidazole ribotide <=> 5-Carboxyamino-1-(5-phospho-D-ribosyl)imidazole. ATP + Aminoimidazole ribotide + HCO3- <=> ADP + Orthophosphate + 5-Carboxyamino-1-(5-phospho-D-ribosyl)imidazole (R07404, EC 6.3.4.18). Catalysed by 5-(carboxyamino)imidazole ribonucleotide synthase: purK (SPG_0059).
* 5-Carboxyamino-1-(5-phospho-D-ribosyl)imidazole <=> 1-(5-Phospho-D-ribosyl)-5-amino-4-imidazolecarboxylate (R07405, EC 5.4.99.18). Catalysed by 5-(carboxyamino)imidazole ribonucleotide mutase: purE (SPG_0058).
* 1-(5-Phospho-D-ribosyl)-5-amino-4-imidazolecarboxylate <=> 1-(5'-Phosphoribosyl)-5-amino-4-(N-succinocarboxamide)-imidazole. ATP + 1-(5-Phospho-D-ribosyl)-5-amino-4-imidazolecarboxylate + L-Aspartate <=> ADP + Orthophosphate + 1-(5'-Phosphoribosyl)-5-amino-4-(N-succinocarboxamide)-imidazole (R04591, EC 6.3.2.6). Catalysed by phosphoribosylaminoimidazole-succinocarboxamide synthase: purC (SPG_0050).
* 1-(5'-Phosphoribosyl)-5-amino-4-(N-succinocarboxamide)-imidazole <=> 1-(5'-Phosphoribosyl)-5-amino-4-imidazolecarboxamide. 1-(5'-Phosphoribosyl)-5-amino-4-(N-succinocarboxamide)-imidazole <=> Fumarate + 1-(5'-Phosphoribosyl)-5-amino-4-imidazolecarboxamide (R04559, EC 4.3.2.2). Catalysed by adenylosuccinate lyase: purB (SPG_0061).
* 1-(5'-Phosphoribosyl)-5-amino-4-imidazolecarboxamide <=> 1-(5'-Phosphoribosyl)-5-formamido-4-imidazolecarboxamide. 10-Formyltetrahydrofolate + 1-(5'-Phosphoribosyl)-5-amino-4-imidazolecarboxamide <=> Tetrahydrofolate + 1-(5'-Phosphoribosyl)-5-formamido-4-imidazolecarboxamide (R04560, EC 2.1.2.3). Catalysed by phosphoribosylaminoimidazolecarboxamide formyltransferase / IMP cyclohydrolase: purH.
* N6-Acetyl-LL-2,6-diaminoheptanedioate <=> N-Acetyl-L-2-amino-6-oxopimelate. N6-Acetyl-LL-2,6-diaminoheptanedioate + 2-Oxoglutarate <=> N-Acetyl-L-2-amino-6-oxopimelate + L-Glutamate (R04467, EC 2.6.1.-). Catalysed by aminotransferase: SPG_0041.
* Links Sinigrin and Sinigrin-6-phosphate. Sinigrin + Protein N(pi)-phospho-L-histidine <=> Sinigrin-6-phosphate + Protein histidine (R13791, EC 2.7.1.-). Catalysed by beta-glucoside PTS system EIICBA component: SPG_0525.
* UDP-glucose <=> D-Glucose 1-phosphate. UTP + D-Glucose 1-phosphate <=> Diphosphate + UDP-glucose (R00289, EC 2.7.7.9). Catalysed by UTP--glucose-1-phosphate uridylyltransferase: galU (SPG_2030).
* D-Fructose <=> D-Fructose 6-phosphate. ATP + D-Fructose <=> ADP + D-Fructose 6-phosphate (R00760, EC 2.7.1.4). Catalysed by fructokinase: SPG_1626.
* Sucrose <=> D-Fructose. Sucrose + H2O <=> D-Fructose + D-Glucose (R00801, EC 3.2.1.26). Catalysed by beta-fructofuranosidase: SPG_1629, SPG_1681.
* Enzyme N6-(dihydrolipoyl)lysine + NAD+ <=> Enzyme N6-(lipoyl)lysine + NADH + H+ (R07618, EC 1.8.1.4). Catalysed by dihydrolipoyl dehydrogenase: lpdA.
* Sinigrin-6-phosphate + H2O <=> Allyl isothiocyanate + Sulfate + D-Glucose 6-phosphate (R13792, EC 3.2.1.86). Catalysed by 6-phospho-beta-glucosidase: SPG_0250, SPG_0526, SPG_1934.

Other genes on the map
* SPG_0043: fatty acid/phospholipid synthesis protein PlsX [K03621; EC 2.3.1.274]
* SPG_0848: N-carbamoylputrescine amidase [K12251; EC 3.5.1.53]
* lytB (SPG_0889): endo-beta-N-acetylglucosaminidase [K23989; EC 3.2.1.96]

This pathway is Biosynthesis of secondary metabolites - Streptococcus pneumoniae G54 (serotype 19F).
KEGG pathway spx01110

Modules complete in this genome
* Valine/isoleucine biosynthesis, pyruvate => valine / 2-oxobutanoate => isoleucine (M00019)
* Cysteine biosynthesis, serine => cysteine (M00021)
* Tryptophan biosynthesis, chorismate => tryptophan (M00023)
* C10-C20 isoprenoid biosynthesis, bacteria (M00364)
* Threonine biosynthesis, aspartate => homoserine => threonine (M00018)
* dTDP-L-Rha biosynthesis, Glc-1P => dTDP-L-Rha (M00793)

Related pathways
* Glycolysis / Gluconeogenesis; Citrate cycle (TCA cycle); Pentose phosphate pathway; Ascorbate and aldarate metabolism; Mycolic acid biosynthesis; Arginine biosynthesis; Purine metabolism; Alanine, aspartate and glutamate metabolism; Glycine, serine and threonine metabolism; Monobactam biosynthesis; Cysteine and methionine metabolism; Valine, leucine and isoleucine degradation; Valine, leucine and isoleucine biosynthesis; Lysine biosynthesis; Carbapenem biosynthesis; Phenylalanine, tyrosine and tryptophan biosynthesis; Cyanoamino acid metabolism; Starch and sucrose metabolism; Streptomycin biosynthesis; Polyketide sugar unit biosynthesis; Acarbose and validamycin biosynthesis; Glycerophospholipid metabolism; Glyoxylate and dicarboxylate metabolism; Butanoate metabolism; Riboflavin metabolism; Pantothenate and CoA biosynthesis; Porphyrin metabolism; Terpenoid backbone biosynthesis
